pyrimidine deoxyribonucleotides dephosphorylation in an organism or community that the file does not name
Subsystem of GCA_010120595.1 (dienerlab/2026_strain_course), a genome-scale metabolic model of an organism or community that the file does not name. It holds 16 reactions and 2 genes.

1. NAD+ phosphohydrolase (rxn00076_c0), EC 3.6.1.23, 3.6.1.9
   H2O + NAD -> 2 H+ + AMP + Nicotinamide ribonucleotide  (cytosol)
   Genes: CP038020_1_197

2. FAD nucleotidohydrolase (rxn00121_c0), EC 3.6.1.23, 3.6.1.9
   H2O + FAD -> 2 H+ + AMP + FMN  (cytosol)
   Genes: CP038020_1_197

3. UDP-glucose glucophosphohydrolase (rxn00212_c0), EC 3.6.1.23, 3.6.1.9
   H2O + UDP-glucose -> 2 H+ + UMP + Glucose-1-phosphate  (cytosol)
   Genes: CP038020_1_197

4. GTP diphosphohydrolase (diphosphate-forming) (rxn00301_c0), EC 3.6.1.23, 3.6.1.9
   H2O + GTP -> PPi + 2 H+ + GMP  (cytosol)
   Genes: CP038020_1_197

5. 3'-phosphoadenylyl-sulfate sulfohydrolase (rxn00359_c0), EC 3.6.1.23, 3.6.1.9
   H2O + 3-phosphoadenylylsulfate -> 2 H+ + Adenosine 3-5-bisphosphate + Sulfate  (cytosol)
   Genes: CP038020_1_197

6. Uridine triphosphate pyrophosphohydrolase (rxn00463_c0), EC 3.6.1.23, 3.6.1.9
   H2O + UTP -> PPi + 2 H+ + UMP  (cytosol)
   Genes: CP038020_1_197

7. Inosine 5'-triphosphate pyrophosphohydrolase (rxn00514_c0), EC 3.6.1.23, 3.6.1.9
   H2O + ITP -> PPi + 2 H+ + IMP  (cytosol)
   Genes: CP038020_1_197

8. dCDP nucleotidohydrolase (rxn01221_c0), EC 3.6.1.6
   H2O + dCDP -> Phosphate + 2 H+ + dCMP  (cytosol)
   Genes: CP038020_1_838

9. 2'-Deoxyguanosine 5'-triphosphate diphosphohydrolase (rxn01351_c0), EC 3.6.1.23, 3.6.1.9
   H2O + dGTP -> PPi + 2 H+ + dGMP  (cytosol)
   Genes: CP038020_1_197

10. dUTP nucleotidohydrolase (rxn01519_c0), EC 3.6.1.23, 3.6.1.9
   H2O + dUTP -> PPi + 2 H+ + dUMP  (cytosol)
   Genes: CP038020_1_197

11. XTP pyrophosphohydrolase (rxn01962_c0), EC 3.6.1.23, 3.6.1.9
   H2O + XTP -> PPi + 2 H+ + XMP  (cytosol)
   Genes: CP038020_1_197

12. Deamino-NAD+ nucleotidohydrolase (rxn02154_c0), EC 3.6.1.23, 3.6.1.9
   H2O + Deamido-NAD -> 2 H+ + AMP + Nicotinate ribonucleotide  (cytosol)
   Genes: CP038020_1_197

13. Dephospho-CoA nucleotidohydrolase (rxn02176_c0), EC 3.6.1.23, 3.6.1.9
   H2O + Dephospho-CoA -> 2 H+ + AMP + Phosphopantetheine  (cytosol)
   Genes: CP038020_1_197

14. 2'-Deoxyinosine-5'-triphosphate pyrophosphohydrolase (rxn02518_c0), EC 3.6.1.23, 3.6.1.9
   H2O + dITP -> PPi + 2 H+ + dIMP  (cytosol)
   Genes: CP038020_1_197

15. Dinucleotide nucleotidohydrolase (rxn05763_c0), EC 3.6.1.23, 3.6.1.9
   H2O + Dinucleotide -> 2 Mononucleotide  (cytosol)
   Genes: CP038020_1_197

16. inosine triphosphate pyrophosphatase (rxn11771_c0), EC 3.6.1.23, 3.6.1.9
   H2O + 6-Thioinosine-5'-triphosphate -> PPi + H+ + 6-Thioinosine 5'-monophosphate  (cytosol)
   Genes: CP038020_1_197